A KEGG organism pathway
Organism: Clostridium botulinum H04402 065 (Prokaryotes > Bacteria > Clostridia > Clostridium)
The steps and any description are KEGG's general ones. This genome's genes are matched to them by orthology.

Reactions:
Indole-3-acetaldehyde => Indole-3-acetate. Indole-3-acetaldehyde + NAD+ + H2O <=> Indole-3-acetate + NADH + H+ (R02678, EC 1.2.1.3). Catalysed by aldehyde dehydrogenase (NAD+): H04402_01176.
Indolepyruvate => (R)-(Indol-3-yl)lactate. (R)-(Indol-3-yl)lactate + NAD+ <=> Indolepyruvate + NADH + H+ (R12256, EC 1.1.1.110). Catalysed by aromatic 2-oxoacid reductase: H04402_03369.
3-Hydroxykynurenamine => 4,8-Dihydroxyquinoline. 3-Hydroxykynurenamine + Oxygen <=> 4,8-Dihydroxyquinoline + Ammonia + Hydrogen peroxide (R04907, EC 1.4.3.4). Catalysed by monoamine oxidase: H04402_01267.
2-Oxoadipate => Glutaryl-CoA. 2-Oxoadipate + CoA + NAD+ <=> Glutaryl-CoA + CO2 + NADH + H+ (R01933, EC 1.2.1.-). Catalysed by dihydrolipoyl dehydrogenase: H04402_00775, H04402_01706.
Acetoacetyl-CoA => Acetyl-CoA. 2 Acetyl-CoA <=> CoA + Acetoacetyl-CoA (R00238, EC 2.3.1.9). Catalysed by acetyl-CoA C-acetyltransferase: H04402_03288.
5-Hydroxykynurenamine => 4,6-Dihydroxyquinoline. 5-Hydroxykynurenamine + H2O + Oxygen <=> 4,6-Dihydroxyquinoline + Ammonia + Hydrogen peroxide + H2O (R04908, EC 1.4.3.4). Catalysed by monoamine oxidase: H04402_01267.
Serotonin => 5-Hydroxyindoleacetaldehyde. Serotonin + H2O + Oxygen <=> 5-Hydroxyindoleacetaldehyde + Ammonia + Hydrogen peroxide (R02908, EC 1.4.3.4). Catalysed by monoamine oxidase: H04402_01267.
5-Hydroxyindoleacetaldehyde => 5-Hydroxyindoleacetate. 5-Hydroxyindoleacetaldehyde + NAD+ + H2O <=> 5-Hydroxyindoleacetate + H+ + NADH (R04903, EC 1.2.1.3). Catalysed by aldehyde dehydrogenase (NAD+): H04402_01176.
Tryptamine => Indole-3-acetaldehyde. Tryptamine + H2O + Oxygen <=> Indole-3-acetaldehyde + Ammonia + Hydrogen peroxide (R02173, EC 1.4.3.4). Catalysed by monoamine oxidase: H04402_01267.

The pathway described above: Tryptophan metabolism - Clostridium botulinum H04402 065
KEGG pathway cbj00380
Class: Metabolism > Amino acid metabolism
